AGORA2 Acinetobacter baumannii AB 909 05: Naphthalene degradation
Organism: Acinetobacter baumannii AB 909 05
4 reactions and 2 genes.

1. salicylate,NADH:oxygen oxidoreductase, EC 1.14.13.1
   4-Hydroxymethylsalicylate + 2 proton + Nicotinamide adenine dinucleotide - reduced + O2 → 4-Hydroxymethylcatechol + Carbon dioxide + Water + Nicotinamide adenine dinucleotide  (cytosol)
   Genes: B767_RS0112895

2. salicylate,NADH:oxygen oxidoreductase, EC 1.14.13.1
   2 proton + m-Cresotic acid + Nicotinamide adenine dinucleotide - reduced + O2 → 4-Methylcatechol + Carbon dioxide + Water + Nicotinamide adenine dinucleotide  (cytosol)
   Genes: B767_RS0112895

3. Acetyl-CoA:acetoacetyl-CoA transferase, alpha subunit (EC 2.8.3.8), EC 2.8.3.-
   Naphthyl-2-methyl-succinic acid + Succinyl-CoA ⇌ Naphthyl-2-methyl-succinyl-CoA + Succinate  (cytosol)
   Genes: unknown gene and B767_RS0115930

4. salicylate,NADH:oxygen oxidoreductase, EC 1.14.13.1
   3-Methylsalicylate + 2 proton + Nicotinamide adenine dinucleotide - reduced + O2 → 3-Methylcatechol + Carbon dioxide + Water + Nicotinamide adenine dinucleotide  (cytosol)
   Genes: B767_RS0112895